A KEGG organism pathway
Organism: Rhodopseudomonas palustris BisA53 (Prokaryotes > Bacteria > Alphaproteobacteria > Rhodopseudomonas)
Projected from a reference pathway through KEGG orthologs, so not all of it need apply to this organism.

## Interactions and regulation (reference wiring, genes placed by orthology)
- RPE_0001 [dnaA] induces expression of RPE_4885 [gcrA], RPE_0715 [podJ] and RPE_3317 [dnaB].
- RPE_0715 [podJ] binds RPE_1951 [pleC]/RPE_1978 [pleC].
- RPE_1951 [pleC]/RPE_1978 [pleC] activates RPE_3385 [pleD] by phosphorylation.
- RPE_1951 [pleC]/RPE_1978 [pleC] inhibits RPE_3386 [divK] by dephosphorylation.
- RPE_1951 [pleC]/RPE_1978 [pleC] binds RPE_1872 [divJ].
- RPE_3386 [divK] inhibits RPE_1557 [cckA].
- RPE_1557 [cckA] activates RPE_4285 [chpT] by phosphorylation.
- RPE_4285 [chpT] activates RPE_4270 [ctrA] by phosphorylation.
- RPE_4285 [chpT] inhibits RPE_0708 [cpdR] by phosphorylation.
- RPE_4270 [ctrA] induces expression of RPE_3386 [divK], RPE_2114 [ftsQ], RPE_2116 [ftsZ], RPE_2115 [ftsA], RPE_2106 [ftsW], RPE_2107 [murG], RPE_4431 [ccrM], RPE_1882 [flp]/RPE_3748 [flp], RPE_3385 [pleD] and RPE_0666 [rcdA].
- RPE_4270 [ctrA] represses expression of RPE_0715 [podJ].
- RPE_1872 [divJ] activates RPE_3386 [divK] and RPE_3385 [pleD] by phosphorylation.
- RPE_4885 [gcrA] induces expression of RPE_4270 [ctrA], RPE_0715 [podJ] and RPE_1951 [pleC]/RPE_1978 [pleC].
- RPE_4885 [gcrA] represses expression of RPE_3317 [dnaB].
- RPE_2512 [lon] inhibits RPE_4431 [ccrM].
- The complex of RPE_2510 [clpP] + RPE_2511 [clpX] inhibits RPE_4270 [ctrA].
- The complex of RPE_2510 [clpP] + RPE_2511 [clpX] inhibits RPE_0708 [cpdR].

## Genes
- RPE_2512: Lon-A peptidase. Serine peptidase. MEROPS family S16 [K01338; EC 3.4.21.53]
- RPE_2510: ATP-dependent Clp protease proteolytic subunit ClpP [K01358; EC 3.4.21.92]
- RPE_0001: chromosomal replication initiator protein DnaA [K02313]
- RPE_3317: primary replicative DNA helicase [K02314; EC 5.6.2.3]
- RPE_3385: response regulator receiver modulated diguanylate cyclase [K02488; EC 2.7.7.65]
- RPE_2107: UDP-N-acetylglucosamine--N-acetylmuramyl-(pentapeptide) pyrophosphoryl-undecaprenol N-acetylglucosamine transferase [K02563; EC 2.4.1.227]
- RPE_1882: Flp/Fap pilin component [K02651]
- RPE_3748: Flp/Fap pilin component [K02651]
- RPE_2116: cell division protein FtsZ [K03531]
- RPE_2511: ATP-dependent Clp protease, ATP-binding subunit ClpX [K03544]
- RPE_2106: cell division protein FtsW [K03588; EC 2.4.99.28]
- RPE_2114: cell division protein FtsQ [K03589]
- RPE_2115: cell division protein FtsA [K03590]
- RPE_1951: multi-sensor signal transduction histidine kinase [K07716; EC 2.7.13.3]
- RPE_1978: signal transduction histidine kinase [K07716; EC 2.7.13.3]
- RPE_1872: multi-sensor signal transduction histidine kinase [K11357; EC 2.7.13.3]
- RPE_3386: response regulator receiver protein [K11443]
- RPE_2560: RseP peptidase. Metallo peptidase. MEROPS family M50B [K11749; EC 3.4.24.-]
- RPE_4431: DNA adenine methylase CcrM [K13581; EC 2.1.1.72]
- RPE_0715: localization factor PodJL [K13582]
- RPE_4885: GcrA cell cycle regulator [K13583]
- RPE_4270: cell cycle transcriptional regulator CtrA / two component transcriptional regulator, winged helix family [K13584]
- RPE_1557: multi-sensor hybrid histidine kinase [K13587; EC 2.7.13.3]
- RPE_4285: conserved hypothetical protein [K13588]
- RPE_0708: response regulator receiver protein [K13589]
- RPE_0666: regulator of CtrA degradation [K13592]
- RPE_0916: cyclic-di-GMP phosphodiesterase, flagellum assembly factor TipF [K13593]

The pathway described above: Cell cycle - Caulobacter - Rhodopseudomonas palustris BisA53
KEGG pathway rpe04112
Class: Cellular Processes > Cell growth and death

Cell cycle progression of Caulobacter crescentus is implemented by an elaborate transcriptional regulatory network. During the life cycle, Caulobacter divides asymmetrically producing two distinct cell types with specialized development programs. The sessile stalked cell immediately initiates a new round of division cycle, whereas the motile swarmer cell remains in the G1 phase for a defined interval before differentiating into the stalked cell and entering into the S phase. The division process is centered around three master regulator proteins, DnaA, GcrA, and CtrA. DnaA and GcrA together drive the synthesis of proteins needed to complete DNA replication. CtrA controls the transcription of a diverse group of genes, which are required for essential morphological, metabolic, and cell cycle events.
